Ubiquinone and other terpenoid-quinone biosynthesis in Gardnerella vaginalis ATCC 14019
Subsystem of 525284.18 (emmamglass/PATHGENN), a genome-scale metabolic model of Gardnerella vaginalis ATCC 14019. It holds 7 reactions and 4 genes.
The model file names no subsystems; reactions are grouped by the subsystem or pathway that their identifiers have in BiGG, VMH, KEGG or MetaCyc, so a group may be only a fragment of its pathway.
Identifiers like gvg:HMPREF0421_20325 are KEGG genes, often of other species, which seem to stand in for this genome's matching genes.

reaction | equation | compartment | EC | gene rule | PMID
Tyrosine Transaminase | L-Tyrosine + 2-Oxoglutarate <-> L-Glutamate + p-hydroxyphenylpyruvate | cytosol | 2.6.1.1, 2.6.1.5, 2.6.1.57 | gvg:HMPREF0421_20325 or gvg:HMPREF0421_21299 | -
rxn04673 | 1-4-Dihydroxy-2-naphthoate + Phytyl diphosphate -> Demethylphylloquinone + CO2 + PPi + 2 H+ | cytosol | 2.5.1.- | gvg:HMPREF0421_20560 | -
rxn04674 | S-Adenosyl-L-methionine + Demethylphylloquinone -> Vitamin K1 + S-Adenosyl-homocysteine + H+ | cytosol | 2.1.1.163 | mbar:MSBR2_2594 | -
R08774 | 2-Polyprenyl-6-methoxy-1,4-benzoquinone + S-Adenosyl-L-methionine <-> 2-Polyprenyl-3-methyl-6-methoxy-1,4-benzoquinone + S-Adenosyl-homocysteine + H+ | cytosol | 2.1.1.201 | mbar:MSBR2_2594 | -
S-Adenosyl-L-Methione:Demethylmenaquinone Methyltransferase | S-Adenosyl-L-methionine + 2dmmq7 <-> mql7 + S-Adenosyl-homocysteine + H+ | cytosol | 2.1.1.163 | mbar:MSBR2_2594 | -
S-adenosyl-L-methione:demethylmenaquinol methyltransferase | Demethylmenaquinol + S-Adenosyl-L-methionine <-> Menaquinol + S-Adenosyl-homocysteine + H+ | cytosol | 2.1.1.163 | mbar:MSBR2_2594 | -
rxn03397_c | 2-Octaprenyl-6-methoxy-1,4-benzoquinone + S-Adenosyl-L-methionine -> 2-Octaprenyl-3-methyl-6-methoxy-1,4-benzoquinone + S-Adenosyl-homocysteine + H+ | cytosol | 2.1.1.201 | mbar:MSBR2_2594 | -

Genes: gvg:HMPREF0421_20325, gvg:HMPREF0421_21299, gvg:HMPREF0421_20560, mbar:MSBR2_2594